Pathway: Ubiquinone and other terpenoid-quinone biosynthesis - Azospirillum sp. B510
KEGG pathway azl00130
Organism: Azospirillum sp. B510 (Prokaryotes > Bacteria > Alphaproteobacteria > Azospirillum)
The steps and any description are KEGG's general ones. This genome's genes are matched to them by orthology.
Class: Metabolism > Metabolism of cofactors and vitamins

Ubiquinone (UQ), also called coenzyme Q, and plastoquinone (PQ) are electron carriers in oxidative phosphorylation and photosynthesis, respectively. The quinoid nucleus of ubiquinone is derived from the shikimate pathway; 4-hydroxybenzoate is directly formed from chorismate in bacteria, while it can be formed from either chorismate or tyrosine in yeast. The following biosynthesis of terpenoid moiety involves reactions of prenylation, decarboxylation, and three hydroxylations alternating with three methylations. The order of these reactions are somewhat different between bacteria and yeast. Phylloquinone (vitamin K1), menaquinone (vitamin K2), and tocopherol (vitamin E) are fat-soluble vitamins. Phylloquinone is a compound present in all photosynthetic plants serving as a cofactor for photosystem I-mediated electron transport. Menaquinone is an obligatory component of the electron-transfer pathway in bacteria.

Ubiquinone biosynthesis, prokaryotes, chorismate (+ polyprenyl-PP) => ubiquinol (module M00117, partly present):
Step 1: Chorismate <=> 4-Hydroxybenzoate. Reaction R01302. No gene is listed for this step.
Step 2: 4-Hydroxybenzoate + all-trans-Polyprenyl diphosphate => 4-Hydroxy-3-polyprenylbenzoate. all-trans-Polyprenyl diphosphate + 4-Hydroxybenzoate <=> 4-Hydroxy-3-polyprenylbenzoate + Diphosphate (R05000, EC 2.5.1.39). Catalysed by 4-hydroxybenzoate polyprenyltransferase: ubiA (AZL_007570).
Step 3: 4-Hydroxy-3-polyprenylbenzoate => 2-Polyprenylphenol. 2-Polyprenylphenol + CO2 <=> 4-Hydroxy-3-polyprenylbenzoate (R04985, EC 4.1.1.98). Catalysed by 4-hydroxy-3-polyprenylbenzoate decarboxylase: ubiD (AZL_023110); flavin prenyltransferase: ubiX (AZL_017380), ubiX (AZL_a11070).
Step 4: 2-Polyprenylphenol => 2-Polyprenyl-6-hydroxyphenol. Reaction R08768. No gene is listed for this step.
Step 5: 2-Polyprenyl-6-hydroxyphenol => 2-Polyprenyl-6-methoxyphenol. 2-Polyprenyl-6-hydroxyphenol + S-Adenosyl-L-methionine <=> 2-Polyprenyl-6-methoxyphenol + S-Adenosyl-L-homocysteine (R08769, EC 2.1.1.222). Catalysed by 2-polyprenyl-6-hydroxyphenyl methylase / 3-demethylubiquinone-9 3-methyltransferase: ubiG (AZL_001130).
Step 6: 2-Polyprenyl-6-methoxyphenol => 2-Methoxy-6-all-trans-polyprenyl-1,4-benzoquinol. 2-Polyprenyl-6-methoxyphenol + Oxygen <=> 2-Methoxy-6-all-trans-polyprenyl-1,4-benzoquinol + H2O (R12658, EC 1.14.13.-). Catalysed by 2-octaprenyl-6-methoxyphenol hydroxylase: ubiH (AZL_d00710).
Step 7: 2-Methoxy-6-all-trans-polyprenyl-1,4-benzoquinol => 5-Methoxy-2-methyl-3-(all-trans-polyprenyl)benzene-1,4-diol. S-Adenosyl-L-methionine + 2-Methoxy-6-all-trans-polyprenyl-1,4-benzoquinol <=> S-Adenosyl-L-homocysteine + 5-Methoxy-2-methyl-3-(all-trans-polyprenyl)benzene-1,4-diol (R09737, EC 2.1.1.201). Catalysed by demethylmenaquinone methyltransferase / 2-methoxy-6-polyprenyl-1,4-benzoquinol methylase: ubiE (AZL_026020).
Step 8: 5-Methoxy-2-methyl-3-(all-trans-polyprenyl)benzene-1,4-diol => 3-Demethylubiquinol. 5-Methoxy-2-methyl-3-(all-trans-polyprenyl)benzene-1,4-diol + Reduced acceptor + Oxygen <=> 3-Demethylubiquinol + Acceptor + H2O (R12067, EC 1.14.99.60). Catalysed by 3-demethoxyubiquinol 3-hydroxylase: coq7 (AZL_025180).
Step 9: 3-Demethylubiquinol => Ubiquinol. S-Adenosyl-L-methionine + 3-Demethylubiquinol <=> S-Adenosyl-L-homocysteine + Ubiquinol (R12657, EC 2.1.1.64). Catalysed by 2-polyprenyl-6-hydroxyphenyl methylase / 3-demethylubiquinone-9 3-methyltransferase: ubiG.

Further reactions:
  Isochorismate => 2-Succinyl-5-enolpyruvyl-6-hydroxy-3-cyclohexene-1-carboxylate. Isochorismate + 2-Oxoglutarate <=> 2-Succinyl-5-enolpyruvyl-6-hydroxy-3-cyclohexene-1-carboxylate + CO2 (R08165, EC 2.2.1.9). Catalysed by 2-succinyl-5-enolpyruvyl-6-hydroxy-3-cyclohexene-1-carboxylate synthase: menD (AZL_b05700).
  Demethylmenaquinol => Menaquinol. Demethylmenaquinol + S-Adenosyl-L-methionine <=> Menaquinol + S-Adenosyl-L-homocysteine (R09736, EC 2.1.1.163). Catalysed by demethylmenaquinone methyltransferase / 2-methoxy-6-polyprenyl-1,4-benzoquinol methylase: ubiE.
  Phylloquinone => Phylloquinol. Phylloquinone + NADH + H+ <=> Phylloquinol + NAD+ (R03816, EC 1.6.5.2). Catalysed by NAD(P)H dehydrogenase (quinone): wrbA (AZL_c04920).
  Links 2-Polyprenyl-3-methyl-6-methoxy-1,4-benzoquinone and 2-Polyprenyl-3-methyl-5-hydroxy-6-methoxy-1,4-benzoquinone. 2-Polyprenyl-3-methyl-6-methoxy-1,4-benzoquinone + Reduced acceptor + Oxygen <=> 2-Polyprenyl-3-methyl-5-hydroxy-6-methoxy-1,4-benzoquinone + Acceptor + H2O (R08775, EC 1.14.13.-). Catalysed by 3-demethoxyubiquinol 3-hydroxylase: coq7.
  Menaquinone => Menaquinol. Menaquinone + H+ + NADH <=> Menaquinol + NAD+ (R02964, EC 1.6.5.2). Catalysed by NAD(P)H dehydrogenase (quinone): wrbA.
  3-(4-Hydroxyphenyl)pyruvate => Homogentisate. 3-(4-Hydroxyphenyl)pyruvate + Oxygen <=> Homogentisate + CO2 (R02521, EC 1.13.11.27). Catalysed by 4-hydroxyphenylpyruvate dioxygenase: AZL_d02430.
  4-Hydroxybenzoyl-CoA => 4-Hydroxybenzoate. 4-Hydroxybenzoyl-CoA + H2O <=> 4-Hydroxybenzoate + CoA (R01301, EC 3.1.2.23). Catalysed by 4-hydroxybenzoyl-CoA thioesterase: AZL_d05120.
  2-Polyprenyl-6-methoxyphenol + Oxygen <=> 2-Polyprenyl-6-methoxy-1,4-benzoquinone + H2O (R08773, EC 1.14.13.-). Catalysed by 2-octaprenyl-6-methoxyphenol hydroxylase: ubiH.
  2-Polyprenyl-6-methoxy-1,4-benzoquinone + S-Adenosyl-L-methionine <=> 2-Polyprenyl-3-methyl-6-methoxy-1,4-benzoquinone + S-Adenosyl-L-homocysteine (R08774). Catalysed by demethylmenaquinone methyltransferase / 2-methoxy-6-polyprenyl-1,4-benzoquinol methylase: ubiE.

Compounds on the reference map, across all species:
L-Tyrosine; 4-Hydroxybenzoate; p-Coumaroyl-CoA; Chorismate; Geranyl diphosphate; Geranylgeranyl diphosphate; Ubiquinol; trans-Cinnamate; Homogentisate; 4-Coumarate; Menaquinone; Isochorismate; 3-(4-Hydroxyphenyl)pyruvate; Phylloquinone; alpha-Tocopherol; gamma-Tocopherol; 2-Succinylbenzoate; 4-Hydroxybenzoyl-CoA; 2-Succinylbenzoyl-CoA; Phylloquinol; 1,4-Dihydroxy-2-naphthoate; (R)-3-(4-Hydroxyphenyl)lactate; 4-(beta-D-Glucosyloxy)benzoate; all-trans-Nonaprenyl diphosphate; Phytyl diphosphate; 2-Polyprenylphenol; (1R,6R)-6-Hydroxy-2-succinylcyclohexa-2,4-diene-1-carboxylate; Menaquinol; all-trans-Polyprenyl diphosphate; 4-Hydroxy-3-polyprenylbenzoate; Vitamin K1 epoxide; Spirodilactone; Geranylhydroquinone; 2-Phytyl-1,4-naphthoquinone; delta-Tocopherol; beta-Tocopherol; alpha-Tocotrienol; beta-Tocotrienol; gamma-Tocotrienol; delta-Tocotrienol; 1,4-Dihydroxy-2-naphthoyl-CoA; 2-Methyl-6-phytylquinol; 2,3-Dimethyl-5-phytylquinol; 2-Succinyl-5-enolpyruvyl-6-hydroxy-3-cyclohexene-1-carboxylate; Plastoquinol-9; Futalosine; Dehypoxanthine futalosine; Cyclic dehypoxanthine futalosine; 1,4-Dihydroxy-6-naphthoate; Shikonin; 2-Polyprenyl-6-hydroxyphenol; 2-Polyprenyl-6-methoxyphenol; 3,4-Dihydroxy-5-polyprenylbenzoate; 3-Methoxy-4-hydroxy-5-polyprenylbenzoate; 2-Methyl-6-solanyl-1,4-benzoquinol; Geranyl-hydroxybenzoate; 3''-Hydroxy-geranylhydroquinone; Deoxyshikonin; Dihydroechinofuran; Dihydroshikonofuran; Demethylmenaquinol; 2-Methoxy-6-all-trans-polyprenyl-1,4-benzoquinol; 5-Methoxy-2-methyl-3-(all-trans-polyprenyl)benzene-1,4-diol; 2,3-Epoxymenaquinone; 6-Geranylgeranyl-2-methylbenzene-1,4-diol; 6-Geranylgeranyl-2,3-dimethylbenzene-1,4-diol; 3-[(1-Carboxyvinyl)oxy]benzoate; 6-Amino-6-deoxyfutalosine; Demethylphylloquinol; 3-Demethylubiquinol; 2-Carboxy-1,4-naphthoquinone

Related pathways:
  Oxidative phosphorylation; Phenylalanine, tyrosine and tryptophan biosynthesis; Terpenoid backbone biosynthesis
